EMBL GEMs Conexibacter woesei Iso977N, a genome-scale metabolic model of Conexibacter woesei Iso977N: subsystems with one or two reactions
The model file names no subsystems; reactions are grouped by the subsystem or pathway that their identifiers have in BiGG, VMH, KEGG or MetaCyc, so a group may be only a fragment of its pathway.

Glycolysis
- ATP + 2 H+ + 2-Dehydro-D-gluconate => ADP + 6-Phospho-2-dehydro-D-gluconate in the cytosol. Dehydrogluconokinase (EC 2.7.1.13), encoded by WP_035128924.1.
- NADPH + 6-Phospho-2-dehydro-D-gluconate <=> 6-Phospho-D-gluconate + 2 H+ + NADP+ in the cytosol. Phosphogluconate 2 dehydrogenase (EC 1.1.1.43), encoded by WP_027007971.1.

Ubiquinone and other terpenoid-quinone biosynthesis
- 2-Oxoglutarate + H+ + Isochorismate => 2-Succinyl-6-hydroxy-2,4-cyclohexadiene-1-carboxylate + CO2 + Pyruvate in the cytosol. 2 succinyl 6 hydroxy 2 4 cyclohexadiene 1 carboxylate synthase (EC 2.2.1.9, 2.5.1.64, 4.1.1.71), encoded by WP_027007245.1.

Benzoate degradation
- CoA + 3-Oxoadipyl-CoA => Acetyl-CoA + Succinyl-CoA in the cytosol. 3-oxoadipyl-CoA thiolase (EC 2.3.1.174), encoded by WP_027005692.1 or WP_027008072.1.

Urea cycle and metabolism of amino groups
- 4-Aminobutanal + H2O + NADP+ => 4-Aminobutanoate + 2 H+ + NADPH in the cytosol. 4-Aminobutyraldehyde:NAD+ oxidoreductase (EC 1.2.1.3), encoded by WP_035128084.1.

Aminosugars metabolism
- N-Acetyl-D-glucosamine 6-phosphate <=> N-Acetyl-D-glucosamine 1-phosphate in the cytosol. Phosphoacetylglucosamine mutase (EC 5.4.2.3), encoded by WP_027006041.1.

Carbohydrate Metabolism
- (S)-2-Acetolactate + H+ => CO2 + R Acetoin in the cytosol. Acetolactate decarboxylase (EC 4.1.1.5), no gene assigned.

Pyruvate Met
- Acetyl phosphate + H2O => Acetate + H+ + Phosphate in the cytosol. Acylphosphatase (2) (EC 3.6.1.7), encoded by WP_027007137.1.

Transport of unknown mechanism
- Acetamide [extracellular space] <=> Acetamide [cytosol]. Acetamide transport, extracellular, no gene assigned.

Thiamine metabolism
- 5-amino-1-(5-phospho-D-ribosyl)imidazole + 2 H+ => 4-Amino-5-hydroxymethyl-2-methylpyrimidine + Glycolaldehyde + Phosphate in the cytosol. 4 amino 5 hydroxymethyl 2 methylpyrimidine synthetase, no gene assigned.

IMP Biosynthesis
- 5-amino-1-(5-phospho-D-ribosyl)imidazole + CO2 <=> 5-amino-1-(5-phospho-D-ribosyl)imidazole-4-carboxylate + H+ in the cytosol. Phosphoribosylaminoimidazole carboxylase (EC 4.1.1.21), encoded by WP_035130420.1 and WP_051223874.1.

Glycerolipid metabolism
- D-Glyceraldehyde + H+ + NADPH => Glycerol + NADP+ in the cytosol. Alcohol dehydrogenase  glycerol  NADP (EC 1.1.1.72), encoded by WP_027005190.1 or WP_027005283.1.
- D-Glyceraldehyde + H2O + NAD+ => (R)-Glycerate + 2 H+ + NADH in the cytosol. D-Glyceraldehyde dehydrogenase (EC 1.2.1.3), encoded by WP_027004782.1 or WP_035128084.1.

1 2 Propanediol Catabolism
- H+ + NADH + Propanal <=> NAD+ + 1-Propanol in the cytosol. Alcohol dehydrogenase Propanal (EC 1.1.1.202), encoded by WP_081690840.1.
- CoA + NAD+ + Propanal <=> H+ + NADH + Propanoyl-CoA in the cytosol. Methylmalonate-semialdehyde dehydrogenase (propanol) (EC 1.2.1.87), encoded by WP_027008173.1 or WP_027008394.1.

Ubiquinone Biosynthesis
- 2-Demethylmenaquinone 8 + S-Adenosyl-L-methionine + H+ => S-Adenosyl-L-homocysteine + Menaquinol 8 in the cytosol. S-adenosylmethione:2-demthylmenaquinone methyltransferase (menaquinone 8), encoded by WP_051221547.1.

Urea cycle/amino group metabolism
- L-Arginine + H2O => Ornithine + Urea in the cytosol. Arginase (EC 3.5.3.1), encoded by WP_027006664.1 or WP_051222020.1.

Glycine, serine and threonine metabolism
- Betaine aldehyde + H2O + NAD+ => Glycine betaine + 2 H+ + NADH in the cytosol. Betaine-aldehyde dehydrogenase (EC 1.2.1.8), encoded by WP_027008526.1 or WP_051223430.1.
- Glycine + H+ + Lipoylprotein => CO2 + S Aminomethyldihydrolipoylprotein in the cytosol. Glycine-cleavage complex (EC 1.4.4.2), encoded by WP_027007076.1 and WP_027007077.1.

Alternate Carbon and Nitrogen source, Amines and Polyamines Metabolism
- Betaine aldehyde + H2O + NADP+ => Glycine betaine + 2 H+ + NADPH in the cytosol. Betaine-aldehyde dehydrogenase (EC 1.2.1.8), encoded by WP_027008526.1 or WP_051223430.1.
- H2O + Choline sulfate => Choline + H+ + Sulfate in the cytosol. CHOLINE-SULFATASE-RXN (EC 3.1.6.6), encoded by WP_027008265.1.

Butanoate metabolism
- NAD+ + R R 2 3 Butanediol <=> H+ + NADH + R Acetoin in the cytosol. R R  butanediol dehydrogenase (EC 1.1.1.4), encoded by WP_027005747.1.
- CO2 + H2O <=> H+ + Bicarbonate in the cytosol. HCO3 equilibration reaction (EC 4.2.1.1), encoded by WP_035129296.1 (can also be spontaneous).

UTP/CTP de novo Synthesis
- (S)-Dihydroorotate + Menaquinone 6 <=> Orotate + Menaquinol 6 in the cytosol. DHORD3 (EC 1.3.3.1), encoded by WP_051223401.1.

Pyrimidine catabolism
- 5,6-dihydrouracil + H2O => H+ + N-Carbamoyl-beta-alanine in the cytosol. Dihydropyrimidinase (5,6-dihydrouracil) (EC 3.5.2.2), encoded by WP_027008061.1.
- 2 H+ + H2O + N-Carbamoyl-beta-alanine => Beta-Alanine + CO2 + Ammonium in the cytosol. B-ureidopropionase (EC 3.5.1.6), encoded by WP_051223137.1.

Riboflavin metabolism
- GTP + 3 H2O => Formate + 2 H+ + Diphosphate + 2 5 Diamino 6 hydroxy 4 5 phosphoribosylamino pyrimidine in the cytosol. GTP cyclohydrolase II, encoded by WP_035127906.1.
- H+ + H2O + 2 5 Diamino 6 hydroxy 4 5 phosphoribosylamino pyrimidine => 5-Amino-6-(5'-phosphoribosylamino)uracil + Ammonium in the cytosol. Diaminohydroxyphosphoribosylaminopyrimidine deaminase, encoded by WP_051223039.1.

One carbon pool by folate
- 5,6,7,8-Tetrahydrofolate + S Aminomethyldihydrolipoylprotein => 5,10-Methylenetetrahydrofolate + Ammonium + Dihydrolipolprotein in the cytosol. Glycine cleavage complex (EC 2.1.2.10), encoded by WP_027007074.1.

Glyoxylate and dicarboxylate metabolism
- Glycolate + O2 => Glyoxylate + Hydrogen peroxide in the cytosol. Glycolate oxidase (EC 1.1.3.15), encoded by WP_051221828.1 or WP_081690966.1.
- Glyoxylate + H2O + NAD+ => 2 H+ + NADH + Oxalate in the cytosol. Glyoxylate oxidase, encoded by WP_027004782.1 or WP_035128084.1.

Calvin cycle/Pentose phosphate pathway
- (R)-S-Lactoylglutathione <=> Reduced glutathione + Methylglyoxal in the cytosol. Glyoxalase I; Ni-dependent (EC 4.4.1.5), no gene assigned.

Glutathione metabolism
- Reduced glutathione + H2O => Cys-Gly + L-Glutamate in the cytosol. Glutathione hydralase (periplasmic) (EC 3.4.19, 3.4.19.13), encoded by WP_035127655.1.

Terpenoid backbone biosynthesis
- Hydroxymethylglutaryl CoA => Acetoacetate + Acetyl-CoA in the cytosol. Hydroxymethylglutaryl-CoA lyase (EC 4.1.3.4), encoded by WP_027008445.1.

Citrate cycle (TCA cycle)
- Isocitrate + NAD+ <=> 2-Oxoglutarate + CO2 + NADH in the cytosol. Isocitrate dehydrogenase (NAD) (EC 1.1.1.41), encoded by WP_027007273.1.

Fatty acid elongation
- Acetyl-CoA + 20 H+ + 7 Malonyl-CoA + 14 NADPH => 7 CO2 + 8 CoA + 6 H2O + Hexadecanoate (n-C16:0) + 14 NADP+ in the cytosol. B-ketoacyl synthetase (palmitate, n-C16:0) (EC 2.3.1.85), encoded by WP_027007707.1 and WP_027007710.1.

Polyprenyl Metabolism
- 2-C-methyl-D-erythritol 2,4-cyclodiphosphate + H+ => 1-hydroxy-2-methyl-2-(E)-butenyl 4-diphosphate + H2O in the cytosol. 2C-methyl-D-erythritol 2,4 cyclodiphosphate dehydratase, encoded by WP_027007304.1.

Inositol phosphate metabolism
- D-Glucose 6-phosphate => 1D-myo-Inositol 1-phosphate in the cytosol. Myo Inositol 1 phosphate synthase (EC 5.5.1.4), encoded by WP_027005119.1 or WP_081690727.1.

Inositol Metabolism
- CoA + Malonate semialdehyde + NAD+ => Acetyl-CoA + CO2 + NADH in the cytosol. Methylmalonate-semialdehyde dehydrogenase (malonic semialdehyde) (EC 1.2.1.27), encoded by WP_027006174.1 or WP_027008173.1 or WP_027008394.1.

Mannitol Metabolism
- NAD+ + D-Mannitol => D-Fructose + H+ + NADH in the cytosol. Mannitol dehydrogenase (fructose) (EC 1.1.1.67), encoded by WP_027005747.1.
- NAD+ + D-Mannitol <=> H+ + D-Mannose + NADH in the cytosol. Mannitol dehydrogenase (EC 1.1.1.255), encoded by WP_027005747.1.

Sugar Metabolism
- Maltoheptaose => Maltooligosyltrehalose in the cytosol. MOTS, encoded by WP_081690779.1.
- H2O + Maltooligosyltrehalose => Maltopentaose + Trehalose in the cytosol. MOTH, no gene assigned.

Nicotinate and nicotinamide metabolism
- H+ + Nicotinate + 5-Phospho-alpha-D-ribose 1-diphosphate => Nicotinate D-ribonucleotide + Diphosphate in the cytosol. NAPRTase (EC 2.4.2.11), encoded by WP_027007059.1.

Other
- H+ + Ammonia <=> Ammonium in the cytosol. Ammomnium proton dissociation, spontaneous (no gene).

Biomass and maintenance functions
- ATP + H2O => ADP + H+ + Phosphate in the cytosol. Nucleoside-triphosphatase (ATP) (EC 3.6.4.9), encoded by WP_027004752.1 or WP_027005838.1 or WP_027006192.1.
- ATP + H2O => ADP + H+ + Phosphate in the cytosol. ATP maintenance requirement (EC 3.6.1.15, 3.6.1.3, 3.6.1.5), spontaneous (no gene).

Gluconeogenesis
- H+ + Pyruvate + Lipoamide => CO2 + S-Acetyldihydrolipoamide in the cytosol. Pyruvate dehydrogenase (lipoamide) (EC 1.2.4.1), encoded by WP_027004779.1 or WP_027007831.1.
- CoA + S-Acetyldihydrolipoamide <=> Acetyl-CoA + Dihydrolipoamide in the cytosol. Pyruvate dehydrogenase (dihydrolipoamide) reversible (EC 2.3.1.12), encoded by WP_027007832.1.

Respiration
- ATP + Diphosphate => ADP + Inorganic triphosphate in the cytosol. Polyphosphate kinase, encoded by WP_027005424.1 or WP_051222689.1.
- ATP + Phosphate => ADP + Diphosphate in the cytosol. Polyphosphate kinase, encoded by WP_027005424.1.

CoA Biosynthesis
- D-4'-Phosphopantothenate + ATP + L-Cysteine => N-((R)-4-Phosphopantothenoyl)-L-cysteine + AMP + H+ + Diphosphate in the cytosol. 4'-Phosphopantothenate:L-cysteine ligase (EC 6.3.2.5), encoded by WP_051223253.1.

Nucleotides and nucleic acids
- ATP + N2-Formyl-N1-(5-phospho-D-ribosyl)glycinamide + L-Glutamine + H2O => ADP + 2-(Formamido)-N1-(5-phospho-D-ribosyl)acetamidine + L-Glutamate + 2 H+ + Phosphate in the cytosol. Phosphoribosylformylglycinamidine synthase (EC 6.3.5.3), encoded by WP_027004733.1 and WP_027004734.1 and WP_081690726.1.
- 2 H2O + O2 + Urate => Allantoin + CO2 + Hydrogen peroxide in the cytosol. Uricase (EC 1.7.3.3), encoded by WP_035129751.1 or WP_051223689.1.

Vitamin B6 metabolism
- O2 + Pyridoxine => Hydrogen peroxide + Pyridoxal in the cytosol. Pyridoxine oxidase (EC 1.4.3.5), encoded by WP_035127998.1.

Pyridoxine Metabolism
- 2 Hydrogen peroxide + Pyridoxamine => 2 H2O + Ammonium + 0.5 O2 + Pyridoxal in the cytosol. Pyridoxal oxidase (EC 1.4.3.5), encoded by WP_035127998.1.

Raffinose Metabolism
- H2O + Raffinose => D-Fructose + Melibiose in the cytosol. Raffinose hydrolyzing enzyme (EC 3.2.1.26), encoded by WP_051223358.1.

Alternate Carbon source
- H2O + Raffinose => D-Fructose + Melibiose in the periplasm. Raffinose hydrolase (EC 3.2.1.26), encoded by WP_051223358.1.

PEP-dependent transporter
- Phosphoenolpyruvate [cytosol] + D-Sorbitol [extracellular space] => Pyruvate [cytosol] + D-Sorbitol 6-phosphate [cytosol]. D-sorbitol transport via PEP:Pyr PTS, no gene assigned.

Secondary transporters
- H+ [extracellular space] + D-Sorbitol [extracellular space] => H+ [cytosol] + D-Sorbitol [cytosol]. D sorbitol transport in via proton symport, no gene assigned.

Cofactor Metabolism
- Fe2+ + Sirohydrochlorin 2 => 2 H+ + Siroheme in the cytosol. SHCHF2, encoded by WP_035127763.1.

Glycogen and sucrose metabolism
- D-Fructose 6-phosphate + UDPglucose => H+ + Sucrose 6-phosphate + UDP in the cytosol. Sucrose phosphate synthase (EC 2.4.1.14), no gene assigned.

Alanine, aspartate and glutamate metabolism
- Pyruvate + L-Serine <=> L-Alanine + Hydroxypyruvate in the cytosol. Serine-pyruvate aminotransferase (EC 2.6.1.51), encoded by WP_027007633.1.

Oxidoreduction of electron transfer metabolites
- H+ + NADPH + Succinyl-CoA <=> CoA + NADP+ + Succinic semialdehyde in the cytosol. Succinyl-coA reductase (NADPH) (EC 1.2.1.76), encoded by WP_027005121.1.

Photosynthesis
- Succinate [cytosol] + Plastoquinone [periplasm] => Fumarate [cytosol] + Plastoquinol [periplasm]. Succinate dehydrogenase (periplasm), encoded by WP_027007892.1 and WP_081691082.1.

SUC transport
- ATP [cytosol] + H2O [cytosol] + Sucrose [extracellular space] => ADP [cytosol] + H+ [cytosol] + Phosphate [cytosol] + Sucrose [cytosol]. Sucrose transport in via ABC transport, no gene assigned.

Lipopolysaccharide biosynthesis
- DTDP-L-rhamnose + NADP+ <=> DTDP-4-dehydro-6-deoxy-L-mannose + H+ + NADPH in the cytosol. DTDP-4-dehydrorhamnose reductase (EC 1.1.1.133), encoded by WP_027005200.1.

Cofactor and Prosthetic Group Metabolism
- Hydrogen peroxide + Reduced thioredoxin => 2 H2O + Oxidized thioredoxin in the cytosol. Hydrogen peroxide reductase (thioredoxin) (EC 1.11.1.16), encoded by (WP_027005133.1 and WP_027007682.1) or (WP_027006194.1 and WP_027007682.1).

ATP-driven transport
- ATP [cytosol] + H2O [cytosol] + L-Threonine [extracellular space] => ADP [cytosol] + H+ [cytosol] + Phosphate [cytosol] + L-Threonine [cytosol]. L-threonine transport via ABC system, encoded by WP_027005242.1 and WP_035126570.1 and WP_035130108.1 and WP_081691178.1 and WP_081691179.1.

Tryptophan metabolism
- 2-Oxoglutarate + L-Tryptophan <=> L-Glutamate + Indolepyruvate in the cytosol. Tryptophan transaminase (EC 2.6.1.27), encoded by WP_027005063.1 or WP_027006439.1 or WP_081691153.1.

Aminosugar metabolism
- H2O + UDP-N-acetyl-D-glucosamine => N-Acetyl-D-mannosamine + H+ + UDP in the cytosol. UDP-N-acetyl-D-glucosamine 2-epimerase (Hydrolysis) (EC 5.1.3.7), encoded by WP_027005033.1.